Metabolic pathways - Eucyclogobius newberryi (tidewater goby) (part 12 of 12)
KEGG pathway eny01100
Organism: Eucyclogobius newberryi (tidewater goby) (Eukaryotes > Animals > Fishes > other Teleostei)
Derived from the reference map by orthology, which does not show that the pathway is active here.

[Further reactions]
1-Phosphatidyl-1D-myo-inositol 3,5-bisphosphate <=> 1-Phosphatidyl-1D-myo-inositol 3-phosphate. ATP + 1-Phosphatidyl-1D-myo-inositol 3-phosphate <=> ADP + 1-Phosphatidyl-1D-myo-inositol 3,5-bisphosphate (R05802, EC 2.7.1.150). Catalysed by 1-phosphatidylinositol-3-phosphate 5-kinase: pikfyve (140359784).
Sialyl-Tn antigen <=> Tn antigen. CMP-N-acetylneuraminate + Tn antigen <=> CMP + Sialyl-Tn antigen (R05911, EC 2.4.3.3). Catalysed by alpha-N-acetylgalactosaminide alpha-2,6-sialyltransferase (sialyltransferase 7A): 140368736, 140368737, st6galnac1.1, 140369476.
GT1aalpha <=> GD1a. CMP-N-acetylneuraminate + GD1a <=> CMP + GT1aalpha (R05945). Catalysed by N-acetylgalactosaminide alpha-2,6-sialyltransferase (sialyltransferase 7F): st6galnac6 (140367854).
GQ1balpha <=> GT1b. CMP-N-acetylneuraminate + GT1b <=> CMP + GQ1balpha (R05951). Catalysed by N-acetylgalactosaminide alpha-2,6-sialyltransferase (sialyltransferase 7F): st6galnac6.
GD1a <=> GM1b. CMP-N-acetylneuraminate + GM1b <=> CMP + GD1a (R05959, EC 2.4.3.7). Catalysed by N-acetylgalactosaminide alpha-2,6-sialyltransferase (sialyltransferase 7C): st6galnac3; N-acetylgalactosaminide alpha-2,6-sialyltransferase (sialyltransferase 7D): st6galnac4; N-acetylgalactosaminide alpha-2,6-sialyltransferase (sialyltransferase 7E): st6galnac5b (140353789), st6galnac5a (140355989); N-acetylgalactosaminide alpha-2,6-sialyltransferase (sialyltransferase 7F): st6galnac6.
Forssman antigen <=> Globoside. UDP-N-acetyl-D-galactosamine + Globoside <=> UDP + Forssman antigen (R05965, EC 2.4.1.88). Catalysed by globoside alpha-N-acetylgalactosaminyltransferase: 140358182, 140359106, 140372423.
Forssman antigen <=> Globoside. H2O + Forssman antigen <=> N-Acetyl-D-galactosamine + Globoside (R05966, EC 3.2.1.49). Catalysed by alpha-N-acetylgalactosaminidase: 140356414.
Sialyl-3-paragloboside <=> IV3NeuAc,III3Fuc-nLc4Cer. GDP-L-fucose + Sialyl-3-paragloboside <=> GDP + IV3NeuAc,III3Fuc-nLc4Cer (R06075, EC 2.4.1.-). Catalysed by galactoside alpha-1,3-fucosyltransferase 4: 140378277; galactoside alpha-1,3-fucosyltransferase 7: fut7 (140367167).
L-Allothreonine <=> Glycine. L-Allothreonine <=> Glycine + Acetaldehyde (R06171, EC 4.1.2.48). Catalysed by threonine aldolase: tha1.
20-HETE <=> Arachidonate. Arachidonate + [Reduced NADPH---hemoprotein reductase] + Oxygen <=> 20-HETE + [Oxidized NADPH---hemoprotein reductase] + H2O (R07041, EC 1.14.14.80). Catalysed by long-chain fatty acid omega-monooxygenase: cyp2u1 (140377364).
15(S)-HPETE <=> (15S)-15-Hydroxy-5,8,11-cis-13-trans-eicosatetraenoate. 2 Glutathione + 15(S)-HPETE <=> Glutathione disulfide + (15S)-15-Hydroxy-5,8,11-cis-13-trans-eicosatetraenoate + H2O (R07035, EC 1.11.1.12). Catalysed by phospholipid-hydroperoxide glutathione peroxidase: gpx4a, 140356385.
19(S)-HETE <=> Arachidonate. Arachidonate + [Reduced NADPH---hemoprotein reductase] + Oxygen <=> 19(S)-HETE + [Oxidized NADPH---hemoprotein reductase] + H2O (R07046, EC 1.14.14.80). Catalysed by long-chain fatty acid omega-monooxygenase: cyp2u1.
1-(1-Alkenyl)-sn-glycero-3-phosphoethanolamine <=> O-1-Alk-1-enyl-2-acyl-sn-glycero-3-phosphoethanolamine. O-1-Alk-1-enyl-2-acyl-sn-glycero-3-phosphoethanolamine + H2O <=> 1-(1-Alkenyl)-sn-glycero-3-phosphoethanolamine + Carboxylate (R07379, EC 3.1.1.4). Catalysed by secretory phospholipase A2: pla2g1b, 140346909, pla2g12b, pla2g10, 140367243, 140368028, pla2g3, pla2g12a, 140377935, proca1; phospholipase B1, membrane-associated: plb1; cytosolic phospholipase A2: 140345269, 140345285, pla2g4ab, 140357877; calcium-independent phospholipase A2: pla2g6; HRAS-like suppressor 3: 140370479, plaat1l.
1-(1-Alkenyl)-sn-glycero-3-phosphoethanolamine <=> 1-(1-Alkenyl)-sn-glycerol. 1-(1-Alkenyl)-sn-glycero-3-phosphoethanolamine + H2O <=> 1-(1-Alkenyl)-sn-glycerol + Ethanolamine phosphate (R07380, EC 3.1.4.-). Catalysed by ectonucleotide pyrophosphatase/phosphodiesterase family member 6: enpp6 (140349305).
1-(1-Alkenyl)-sn-glycero-3-phosphoethanolamine <=> 1-(1-Alkenyl)-sn-glycero-3-phosphate. 1-(1-Alkenyl)-sn-glycero-3-phosphoethanolamine + H2O <=> 1-(1-Alkenyl)-sn-glycero-3-phosphate + Ethanolamine (R07388, EC 3.1.4.39). Catalysed by ectonucleotide pyrophosphatase/phosphodiesterase family member 2: 140362231, enpp2 (140374111); lysophospholipase D: gdpd3a (140357958), gdpd1 (140375102).
4-Fluoromuconolactone <=> 2-Maleylacetate. 4-Fluoromuconolactone + H2O <=> 2-Maleylacetate + Hydrofluoric acid (R08121, EC 3.1.1.45). Catalysed by carboxymethylenebutenolidase: cmbl.
9-cis-Retinol <=> 9-cis-Retinal. 9-cis-Retinol + NAD+ <=> 9-cis-Retinal + NADH + H+ (R08382, EC 1.1.1.315). Catalysed by 11-cis-retinol dehydrogenase / 3alpha-hydroxysteroid dehydrogenase: rdh5.
9-cis-Retinal <=> 9-cis-Retinoic acid. 9-cis-Retinal + Oxygen + H2O <=> 9-cis-Retinoic acid + Hydrogen peroxide (R08384, EC 1.2.3.1). Catalysed by aldehyde oxidase: aox6, aox5.
9-cis-Retinal <=> 9-cis-Retinoic acid. 9-cis-Retinal + NAD+ + H2O <=> 9-cis-Retinoic acid + NADH + H+ (R08385, EC 1.2.1.36). Catalysed by retinal dehydrogenase: 140347168, aldh1a2.
9-cis-Retinol <=> 9-cis-Retinal. 9-cis-Retinol + NADP+ <=> 9-cis-Retinal + NADPH + H+ (R08383, EC 1.1.1.-). Catalysed by dehydrogenase/reductase SDR family member 4: dhrs4.
Allopregnanolone <=> 5alpha-Pregnane-3alpha,17alpha-diol-20-one. Allopregnanolone + [Reduced NADPH---hemoprotein reductase] + Oxygen <=> 5alpha-Pregnane-3alpha,17alpha-diol-20-one + [Oxidized NADPH---hemoprotein reductase] + H2O (R13213, EC 1.14.14.19). Catalysed by steroid 17alpha-monooxygenase / 17alpha-hydroxyprogesterone deacetylase: cyp17a1, cyp17a2.
N-Acetyl-D-galactosamine <=> N-Acetyl-alpha-D-galactosamine 1-phosphate. N-Acetyl-D-galactosamine + ATP <=> N-Acetyl-alpha-D-galactosamine 1-phosphate + ADP (R08967, EC 2.7.1.157). Catalysed by N-acetylgalactosamine kinase: galk2 (140348683).
Links Long-chain acyl-CoA and CoA. Long-chain acyl-CoA + H2O <=> Long-chain fatty acid + CoA (R09450, EC 3.1.2.2). Catalysed by acyl-coenzyme A thioesterase 1/2/4: acot20; acyl-coenzyme A thioesterase THEM4: them4 (140373920); acyl-coenzyme A thioesterase MBLAC2: mblac2 (140347626).
Prostaglandin F2alpha <=> Prostaglandin H2. Thioredoxin + Prostaglandin H2 <=> Thioredoxin disulfide + Prostaglandin F2alpha (R09506, EC 1.11.1.20). Catalysed by prostamide/prostaglandin F2alpha synthase: prxl2b (140366310).
FADH2 <=> FAD. FAD + NADPH + H+ <=> FADH2 + NADP+ (R09520, EC 1.5.1.30). Catalysed by biliverdin reductase / flavin reductase: blvrb.
Phosphatidylinositol-3,4,5-trisphosphate <=> 1-Phosphatidyl-1D-myo-inositol 3,4-bisphosphate. Phosphatidylinositol-3,4,5-trisphosphate + H2O <=> 1-Phosphatidyl-1D-myo-inositol 3,4-bisphosphate + Orthophosphate (R09827, EC 3.1.3.36, 3.1.3.86). Catalysed by inositol polyphosphate 5-phosphatase INPP5B/F: ocrl, inpp5b; phosphatidylinositol-3,4,5-trisphosphate 5-phosphatase 1: inpp5d (140353608); phosphatidylinositol-3,4,5-trisphosphate 5-phosphatase 2: inppl1b (140351311), inppl1a (140375376); inositol polyphosphate 5-phosphatase INPP5E: inpp5e; synaptojanin: synj1.
Leukotriene C4 <=> Leukotriene D4. Leukotriene C4 + H2O <=> Leukotriene D4 + L-Glutamate (R09875, EC 3.4.19.14). Catalysed by gamma-glutamyltranspeptidase / glutathione hydrolase / leukotriene-C4 hydrolase: 140347378, ggt1a, 140360230, ggt5b, ggt1b.
2,3-Epoxymenaquinone <=> Menaquinol. 2,3-Epoxymenaquinone + Gla protein + H2O <=> Menaquinol + Gla protein precursor + CO2 + Oxygen (R09991, EC 4.1.1.90). Catalysed by vitamin K-dependent gamma-carboxylase: ggcx.
2,3-Epoxymenaquinone <=> Menaquinone. 2,3-Epoxymenaquinone + Dithiothreitol <=> Menaquinone + Oxidized dithiothreitol + H2O (R09992, EC 1.17.4.4). Catalysed by vitamin-K-epoxide reductase (warfarin-sensitive): vkorc1l1, vkorc1.
Linamarin <=> Acetone cyanohydrin. Linamarin + H2O <=> Acetone cyanohydrin + beta-D-Glucose (R10040, EC 3.2.1.21). Catalysed by beta-glucosidase: gba3, 140372391.
N-Acetylaspartylglutamate <=> N-Acetyl-L-aspartate. ATP + N-Acetyl-L-aspartate + L-Glutamate <=> ADP + Orthophosphate + N-Acetylaspartylglutamate (R10678, EC 6.3.2.41). Catalysed by beta-citrylglutamate/N-acetylaspartylglutamate synthase: rimkla.
Very-long-chain (3R)-3-hydroxyacyl-CoA <=> Very-long-chain 3-oxoacyl-CoA. Very-long-chain (3R)-3-hydroxyacyl-CoA + NADP+ <=> Very-long-chain 3-oxoacyl-CoA + NADPH + H+ (R10826, EC 1.1.1.330). Catalysed by 17beta-estradiol 17-dehydrogenase / very-long-chain 3-oxoacyl-CoA reductase: hsd17b12a, hsd20b2, hsd17b12b.
Very-long-chain (3R)-3-hydroxyacyl-CoA <=> Very-long-chain trans-2,3-dehydroacyl-CoA. Very-long-chain (3R)-3-hydroxyacyl-CoA <=> Very-long-chain trans-2,3-dehydroacyl-CoA + H2O (R10827, EC 4.2.1.134). Catalysed by very-long-chain (3R)-3-hydroxyacyl-CoA dehydratase: hacd3 (140348766), hacd2 (140359964), hacd1 (140364700), hacd4 (140372050), 140380848.
1-Phosphatidyl-1D-myo-inositol 3,5-bisphosphate <=> 1-Phosphatidyl-1D-myo-inositol 5-phosphate. 1-Phosphatidyl-1D-myo-inositol 3,5-bisphosphate + H2O <=> 1-Phosphatidyl-1D-myo-inositol 5-phosphate + Orthophosphate (R10928, EC 3.1.3.95). Catalysed by myotubularin: mtm1; myotubularin-related protein 1/2: mtmr2 (140360905), mtmr1a (140371898); myotubularin-related protein 3/4: mtmr3 (140347594), mtmr4 (140361051); myotubularin-related protein 6/7/8: mtmr7a (140354701), mtmr6 (140364482), 140383499; myotubularin-related protein 14: mtmr14 (140365426).
1-Phosphatidyl-1D-myo-inositol 5-phosphate <=> 1-Phosphatidyl-D-myo-inositol 4,5-bisphosphate. ATP + 1-Phosphatidyl-1D-myo-inositol 5-phosphate <=> ADP + 1-Phosphatidyl-D-myo-inositol 4,5-bisphosphate (R05803, EC 2.7.1.149). Catalysed by 1-phosphatidylinositol-5-phosphate 4-kinase: pip4k2ca (140362735), pip4k2aa (140364499), 140366128.
(S)-2-Aminobutanoate <=> 2-Oxobutanoate. (S)-2-Aminobutanoate + 2-Oxoglutarate <=> 2-Oxobutanoate + L-Glutamate (R10991, EC 2.6.1.42). Catalysed by branched-chain amino acid aminotransferase: bcat2.
(S)-2-Aminobutanoate <=> 2-Oxobutanoate. L-Alanine + 2-Oxobutanoate <=> Pyruvate + (S)-2-Aminobutanoate (R10992, EC 2.6.1.44). Catalysed by alanine-glyoxylate transaminase / (R)-3-amino-2-methylpropionate-pyruvate transaminase: agxt2.
(S)-2-Aminobutanoate <=> gamma-L-Glutamyl-L-2-aminobutyrate. ATP + L-Glutamate + (S)-2-Aminobutanoate <=> ADP + Orthophosphate + gamma-L-Glutamyl-L-2-aminobutyrate (R10993, EC 6.3.2.2). Catalysed by glutamate---cysteine ligase catalytic subunit: gclc; glutamate---cysteine ligase regulatory subunit: gclm.
gamma-L-Glutamyl-L-2-aminobutyrate <=> Ophthalmate. ATP + gamma-L-Glutamyl-L-2-aminobutyrate + Glycine <=> ADP + Orthophosphate + Ophthalmate (R10994, EC 6.3.2.3). Catalysed by glutathione synthase: gss.
1-Phosphatidyl-1D-myo-inositol 3,5-bisphosphate <=> 1-Phosphatidyl-1D-myo-inositol 3-phosphate. 1-Phosphatidyl-1D-myo-inositol 3,5-bisphosphate + H2O <=> 1-Phosphatidyl-1D-myo-inositol 3-phosphate + Orthophosphate (R12124, EC 3.1.3.-). Catalysed by phosphatidylinositol 3,5-bisphosphate 5-phosphatase: 140363663.
Polyprenol <=> Dolichol. Dolichol + NADP+ <=> Polyprenol + NADPH + H+ (R12299, EC 1.3.1.94). Catalysed by 3-oxo-5-alpha-steroid 4-dehydrogenase 3 / polyprenol reductase: srd5a3.
Dolichol <=> Dolichyl phosphate. CTP + Dolichol <=> CDP + Dolichyl phosphate (R01018, EC 2.7.1.108). Catalysed by dolichol kinase: dolk (140367871).
Dolichol <=> Dolichal. Dolichol + NADP+ <=> Dolichal + NADPH + H+ (R13403, EC 1.1.1.441). Catalysed by polyprenol dehydrogenase [NAD(P)H]: 140359864, dhrsx (140365083).
Dolichal <=> ditrans,polycis-Polyprenal. Dolichal + NADP+ <=> ditrans,polycis-Polyprenal + NADPH + H+ (R13444, EC 1.3.1.94). Catalysed by 3-oxo-5-alpha-steroid 4-dehydrogenase 3 / polyprenol reductase: srd5a3.
C22972 <=> C22966 + Hexadecanoic acid. C22972 + H2O <=> C22966 + Hexadecanoic acid (R12687, EC 3.-.-.-). Catalysed by GPI inositol-deacylase: pgap1.
C22966 <=> C22967. C22966 + H2O <=> C22967 + Unsaturated fatty acid (R13395, EC 3.1.1.-). Catalysed by post-GPI attachment to proteins factor 3: pgap3.
Daidzin <=> Daidzein. Daidzin + H2O <=> Daidzein + beta-D-Glucose (R13051, EC 3.2.1.21). Catalysed by beta-glucosidase: gba3, 140372391.
5alpha-Pregnane-3,20-dione <=> 5alpha-Pregnan-17alpha-ol-3,20-dione. 5alpha-Pregnane-3,20-dione + [Reduced NADPH---hemoprotein reductase] + Oxygen <=> 5alpha-Pregnan-17alpha-ol-3,20-dione + [Oxidized NADPH---hemoprotein reductase] + H2O (R13212, EC 1.14.14.19). Catalysed by steroid 17alpha-monooxygenase / 17alpha-hydroxyprogesterone deacetylase: cyp17a1, cyp17a2.
(GlcN)1 (Man)3 (EtN)2 (P)2 (protein)1 (Ino-P)1 <=> (GalNAc)1 (GlcN)1 (Man)3 (EtN)2 (P)2 (protein)1 (Ino-P)1. UDP-N-acetyl-D-galactosamine + G13046 <=> UDP + G13350 (R13390). Catalysed by post-GPI attachment to proteins factor 4: pgap4 (140378179).
(GalNAc)1 (GlcN)1 (Man)3 (EtN)2 (P)2 (protein)1 (Ino-P)1 <=> (Gal)1 (GalNAc)1 (GlcN)1 (Man)3 (EtN)2 (P)2 (protein)1 (Ino-P)1. UDP-D-galactose + G13350 <=> UDP + G13351 (R13391, EC 2.4.1.62). Catalysed by ganglioside galactosyltransferase: b3galt4.
Polyprenol <=> ditrans,polycis-Polyprenal. Polyprenol + NAD+ <=> ditrans,polycis-Polyprenal + NADH + H+ (R13402, EC 1.1.1.441). Catalysed by polyprenol dehydrogenase [NAD(P)H]: 140359864, dhrsx.
21-Deoxycortisol <=> 11beta-Hydroxyandrost-4-ene-3,17-dione. 21-Deoxycortisol + [Reduced NADPH---hemoprotein reductase] + Oxygen <=> 11beta-Hydroxyandrost-4-ene-3,17-dione + Acetate + [Oxidized NADPH---hemoprotein reductase] + H2O (R13460, EC 1.14.14.32). Catalysed by steroid 17alpha-monooxygenase / 17alpha-hydroxyprogesterone deacetylase: cyp17a1, cyp17a2.
Acyl-[acyl-carrier protein] + Malonyl-[acyl-carrier protein] <=> 3-Oxoacyl-[acyl-carrier protein] + CO2 + Acyl-carrier protein (R02768, EC 2.3.1.179). Catalysed by 3-oxoacyl-[acyl-carrier-protein] synthase II: oxsm.

[Other genes on the map]
uqcrfs1 (140380954): ubiquinol-cytochrome c reductase iron-sulfur subunit [K00411; EC 7.1.1.8]
cyc1 (140345086): ubiquinol-cytochrome c reductase cytochrome c1 subunit [K00413]
uqcrc1 (140365321): ubiquinol-cytochrome c reductase core subunit 1 [K00414]
uqcrc2a (140358487): ubiquinol-cytochrome c reductase core subunit 2 [K00415]
uqcrc2b (140369046): ubiquinol-cytochrome c reductase core subunit 2 [K00415]
uqcrh (140353704): ubiquinol-cytochrome c reductase subunit 6 [K00416]
140356691: ubiquinol-cytochrome c reductase subunit 6 [K00416]
uqcrq (140347150): ubiquinol-cytochrome c reductase subunit 8 [K00418]
uqcr10 (140368438): ubiquinol-cytochrome c reductase subunit 9 [K00419]
140353555: ubiquinol-cytochrome c reductase subunit 10 [K00420]
uqcr11 (140356407): ubiquinol-cytochrome c reductase subunit 10 [K00420]
scdb (140351367): stearoyl-CoA desaturase (Delta-9 desaturase) [K00507; EC 1.14.19.1]
scd (140368917): stearoyl-CoA desaturase (Delta-9 desaturase) [K00507; EC 1.14.19.1]
b3gat1b (140361107): (RefSeq) galactosylgalactosylxylosylprotein 3-beta-glucuronosyltransferase 1 [K00735; EC 2.4.1.135]
140367364: galactosylgalactosylxylosylprotein 3-beta-glucuronosyltransferase 1 isoform X1 [K00735; EC 2.4.1.135]
st6gal2a (140359655): (RefSeq) beta-galactoside alpha-2,6-sialyltransferase 2 [K00779; EC 2.4.3.1]
140373595: H+/K+-exchanging ATPase subunit alpha [K01542; EC 7.2.2.19]
140381186: H+/K+-exchanging ATPase subunit beta [K01543; EC 7.2.2.19]
140380883: heparosan-N-sulfate-glucuronate 5-epimerase [K01793; EC 5.1.3.17]
atp5pb (140363508): F-type H+-transporting ATPase subunit b [K02127]
140357837: F-type H+-transporting ATPase subunit c [K02128]
atp5mc3a (140359518): F-type H+-transporting ATPase subunit c [K02128]
140381104: F-type H+-transporting ATPase subunit c [K02128]
atp5mf (140357745): F-type H+-transporting ATPase subunit f [K02130]
atp5pf (140359133): F-type H+-transporting ATPase subunit 6 [K02131]
atp5f1a (140347630): F-type H+-transporting ATPase subunit alpha [K02132]
atp5f1d (140354098): F-type H+-transporting ATPase subunit delta [K02134]
atp5f1e (140362660): F-type H+-transporting ATPase subunit epsilon [K02135]
atp5f1c (140367344): F-type H+-transporting ATPase subunit gamma [K02136]
atp5po (140354071): F-type H+-transporting ATPase subunit O [K02137]
atp5pd (140377168): F-type H+-transporting ATPase subunit d [K02138]
140356122: F-type H+-transporting ATPase subunit g [K02140]
atp5mg (140360364): F-type H+-transporting ATPase subunit g [K02140]
atp6v1h (140356110): V-type H+-transporting ATPase subunit H [K02144]
atp6v1ab (140364611): V-type H+-transporting ATPase subunit A [K02145; EC 7.1.2.2]
140356350: V-type proton ATPase subunit d 1-like [K02146]
atp6v1b2a (140351077): V-type H+-transporting ATPase subunit B [K02147]
atp6v1c1b (140361681): V-type H+-transporting ATPase subunit C [K02148]
140370571: V-type H+-transporting ATPase subunit C [K02148]
140373846: V-type H+-transporting ATPase subunit C [K02148]
atp6v1d (140360695): V-type H+-transporting ATPase subunit D [K02149]
atp6v1e1a (140348708): V-type H+-transporting ATPase subunit E [K02150]
atp6v1e1b (140368194): V-type H+-transporting ATPase subunit E [K02150]
atp6v1f (140367132): V-type H+-transporting ATPase subunit F [K02151]
atp6v1g1 (140367062): V-type H+-transporting ATPase subunit G [K02152]
atp6v0e1 (140347335): V-type H+-transporting ATPase subunit e [K02153]
atp6v0e2 (140377707): V-type H+-transporting ATPase subunit e [K02153]
140347199: V-type H+-transporting ATPase subunit a [K02154]
tcirg1b (140354565): V-type H+-transporting ATPase subunit a [K02154]
140358103: V-type H+-transporting ATPase subunit a [K02154]
atp6v0a2a (140368394): V-type H+-transporting ATPase subunit a [K02154]
atp6v0a1b (140369075): V-type H+-transporting ATPase subunit a [K02154]
140377378: V-type H+-transporting ATPase subunit a [K02154]
atp6v0ca (140357960): V-type H+-transporting ATPase 16kDa proteolipid subunit [K02155]
atp6v0cb (140369025): V-type H+-transporting ATPase 16kDa proteolipid subunit [K02155]
cox11 (140368981): cytochrome c oxidase assembly protein subunit 11 [K02258]
cox17 (140359860): cytochrome c oxidase assembly protein subunit 17 [K02260]
cox4i2 (140372671): cytochrome c oxidase subunit 4 [K02263]
cox4i1 (140381660): cytochrome c oxidase subunit 4 [K02263]
cox5aa (140349126): cytochrome c oxidase subunit 5a [K02264]
140381416: cytochrome c oxidase subunit 5a [K02264]
140350767: cytochrome c oxidase subunit 5b [K02265]
cox5ba (140367628): cytochrome c oxidase subunit 5b [K02265]
cox6a1 (140346672): cytochrome c oxidase subunit 6a [K02266]
cox6a2 (140358099): cytochrome c oxidase subunit 6a [K02266]
140362190: cytochrome c oxidase subunit 6b [K02267]
cox6b1 (140369538): cytochrome c oxidase subunit 6b [K02267]
cox6b2 (140373632): cytochrome c oxidase subunit 6b [K02267]
cox6c (140365386): cytochrome c oxidase subunit 6c [K02268]
cox7a2l (140369110): cytochrome c oxidase subunit 7a [K02270]
cox7a1 (140377054): cytochrome c oxidase subunit 7a [K02270]
140380217: cytochrome c oxidase subunit 7a [K02270]
cox7b (140360691): cytochrome c oxidase subunit 7b [K02271]
cox7c (140346764): cytochrome c oxidase subunit 7c [K02272]
140370358: cytochrome c oxidase subunit 8 [K02273]
fuom (140351421): L-fucose mutarotase [K02431; EC 5.1.3.29]
ndst1b (140354371): (RefSeq) bifunctional heparan sulfate N-deacetylase\/N-sulfotransferase 1b [K02576; EC 3.5.1.-, 2.8.2.8]
ndst2a (140351658): (RefSeq) bifunctional heparan sulfate N-deacetylase\/N-sulfotransferase 2 [K02577; EC 3.5.1.-, 2.8.2.8]
ndst3 (140377033): (RefSeq) bifunctional heparan sulfate N-deacetylase\/N-sulfotransferase 4 isoform X1 [K02579; EC 3.5.1.-, 2.8.2.8]
slc33a1 (140374326): MFS transporter, PAT family, solute carrier family 33 (acetyl-CoA transportor), member 1 [K03372; EC 2.3.1.-]
atp6v0b (140356117): V-type H+-transporting ATPase 21kDa proteolipid subunit [K03661]
atp6ap1b (140362708): V-type H+-transporting ATPase S1 subunit [K03662]
atp6ap1a (140363566): V-type H+-transporting ATPase S1 subunit [K03662]
ndufs4 (140347115): NADH dehydrogenase (ubiquinone) Fe-S protein 4 [K03937]
ndufs5 (140361484): NADH dehydrogenase (ubiquinone) Fe-S protein 5 [K03938]
ndufs6 (140361420): NADH dehydrogenase (ubiquinone) Fe-S protein 6 [K03939]
ndufa1 (140350561): NADH dehydrogenase (ubiquinone) 1 alpha subcomplex subunit 1 [K03945]
ndufa2 (140372551): NADH dehydrogenase (ubiquinone) 1 alpha subcomplex subunit 2 [K03946]
ndufa3 (140373661): NADH dehydrogenase (ubiquinone) 1 alpha subcomplex subunit 3 [K03947]
coxfa4a (140357656): NADH dehydrogenase (ubiquinone) 1 alpha subcomplex subunit 4 [K03948]
ndufa4l2a (140362659): NADH dehydrogenase (ubiquinone) 1 alpha subcomplex subunit 4 [K03948]
140368749: NADH dehydrogenase (ubiquinone) 1 alpha subcomplex subunit 4 [K03948]
ndufa5 (140367925): NADH dehydrogenase (ubiquinone) 1 alpha subcomplex subunit 5 [K03949]
ndufa6 (140357731): NADH dehydrogenase (ubiquinone) 1 alpha subcomplex subunit 6 [K03950]
ndufa7 (140353874): NADH dehydrogenase (ubiquinone) 1 alpha subcomplex subunit 7 [K03951]
ndufa8 (140368357): NADH dehydrogenase (ubiquinone) 1 alpha subcomplex subunit 8 [K03952]
ndufa9a (140349104): NADH dehydrogenase (ubiquinone) 1 alpha subcomplex subunit 9 [K03953]
ndufa10 (140359819): NADH dehydrogenase (ubiquinone) 1 alpha subcomplex subunit 10 [K03954]
ndufab1b (140357996): NADH dehydrogenase (ubiquinone) 1 alpha/beta subcomplex 1, acyl-carrier protein [K03955]
ndufa11 (140353805): NADH dehydrogenase (ubiquinone) 1 alpha subcomplex subunit 11 [K03956]
140360867: NADH dehydrogenase (ubiquinone) 1 beta subcomplex subunit 1 [K03957]
ndufb2 (140368206): NADH dehydrogenase (ubiquinone) 1 beta subcomplex subunit 2 [K03958]
ndufb3 (140356237): NADH dehydrogenase (ubiquinone) 1 beta subcomplex subunit 3 [K03959]
ndufb4 (140364974): NADH dehydrogenase (ubiquinone) 1 beta subcomplex subunit 4 [K03960]
ndufb5 (140353907): NADH dehydrogenase (ubiquinone) 1 beta subcomplex subunit 5 [K03961]
ndufb6 (140377318): NADH dehydrogenase (ubiquinone) 1 beta subcomplex subunit 6 [K03962]
ndufb7 (140377006): NADH dehydrogenase (ubiquinone) 1 beta subcomplex subunit 7 [K03963]
ndufb8 (140368836): NADH dehydrogenase (ubiquinone) 1 beta subcomplex subunit 8 [K03964]
ndufb9 (140361507): NADH dehydrogenase (ubiquinone) 1 beta subcomplex subunit 9 [K03965]
ndufb10 (140357696): NADH dehydrogenase (ubiquinone) 1 beta subcomplex subunit 10 [K03966]
ndufc1 (140350806): NADH dehydrogenase (ubiquinone) 1 subunit C1 [K03967]
ndufc2 (140367107): NADH dehydrogenase (ubiquinone) 1 subunit C2 [K03968]
gpaa1 (140356570): GPI-anchor transamidase subunit GAA1 [K05289]
pigk (140355988): GPI-anchor transamidase subunit K [K05290]
pigs (140360760): GPI-anchor transamidase subunit S [K05291]
pigt (140362741): GPI-anchor transamidase subunit T [K05292]
pigu (140365363): GPI-anchor transamidase subunit U [K05293]
140359529: cytochrome c-b [K08738]
140361430: cytochrome c iso-1/iso-2-like [K08738]
b4galnt4a (140349612): (RefSeq) N-acetyl-beta-glucosaminyl-glycoprotein 4-beta-N-acetylgalactosaminyltransferase 1 [K09657; EC 2.4.1.244]
140345333: carbohydrate sulfotransferase 8-like [K09672; EC 2.8.2.-]
140381517: carbohydrate sulfotransferase 8-like isoform X1 [K09672; EC 2.8.2.-]
chst10 (140361026): (RefSeq) carbohydrate sulfotransferase 10 isoform X1 [K09674; EC 2.8.2.-]
b3gat2 (140351237): (RefSeq) galactosylgalactosylxylosylprotein 3-beta-glucuronosyltransferase 2 [K10157; EC 2.4.1.135]
ndufb11 (140362426): NADH dehydrogenase (ubiquinone) 1 beta subcomplex subunit 11 [K11351]
ndufa12 (140367309): NADH dehydrogenase (ubiquinone) 1 alpha subcomplex subunit 12 [K11352]
ndufa13 (140355732): NADH dehydrogenase (ubiquinone) 1 alpha subcomplex subunit 13 [K11353]
pdhx (140349026): dihydrolipoamide dehydrogenase-binding protein of pyruvate dehydrogenase complex [K13997]
pfkfb1 (140362700): 6-phosphofructo-2-kinase / fructose-2,6-biphosphatase 1 [K19028; EC 2.7.1.105, 3.1.3.46]
140363558: 6-phosphofructo-2-kinase / fructose-2,6-biphosphatase 1 [K19028; EC 2.7.1.105, 3.1.3.46]
140362888: 6-phosphofructo-2-kinase / fructose-2,6-biphosphatase 2 [K19029; EC 2.7.1.105, 3.1.3.46]
pfkfb2b (140365657): 6-phosphofructo-2-kinase / fructose-2,6-biphosphatase 2 [K19029; EC 2.7.1.105, 3.1.3.46]
pfkfb4a (140365520): 6-phosphofructo-2-kinase / fructose-2,6-biphosphatase 4 [K19030; EC 2.7.1.105, 3.1.3.46]
pfkfb4b (140366056): 6-phosphofructo-2-kinase / fructose-2,6-biphosphatase 4 [K19030; EC 2.7.1.105, 3.1.3.46]

[Modules complete in this genome]
Steroid hormone biosynthesis, cholesterol => pregnenolone => progesterone (M00107)
C21-Steroid hormone biosynthesis, progesterone => cortisol/cortisone (M00109)
C19/C18-Steroid hormone biosynthesis, pregnenolone => androstenedione => estrone (M00110)
Serine biosynthesis, glycerate-3P => serine (M00020)
GABA (gamma-Aminobutyrate) shunt (M00027)
Thyroid hormone biosynthesis, tyrosine => triiodothyronine/thyroxine (M00043)
C10-C20 isoprenoid biosynthesis, non-plant eukaryotes (M00367)
Urea cycle (M00029)
Methionine degradation (M00035)
Ubiquinone biosynthesis, eukaryotes, 4-hydroxybenzoate + polyprenyl-PP => ubiquinone (M00128)
Pyrimidine degradation, uracil => beta-alanine, thymine => 3-aminoisobutanoate (M00046)
De novo purine biosynthesis, PRPP + glutamine => IMP (M00048)
Adenine ribonucleotide biosynthesis, IMP => ADP,ATP (M00049)
Guanine ribonucleotide biosynthesis, IMP => GDP,GTP (M00050)
Pyrimidine ribonucleotide biosynthesis, UMP => UDP/UTP,CDP/CTP (M00052)
Inositol phosphate metabolism, PI=> PIP2 => Ins(1,4,5)P3 => Ins(1,3,4,5)P4 (M00130)
Inositol phosphate metabolism, Ins(1,3,4)P3 => phytate (M00132)
Polyamine biosynthesis, arginine => ornithine => putrescine (M00134)
Lysine degradation, lysine => saccharopine => acetoacetyl-CoA (M00032)
Methionine salvage pathway (M00034)
Leucine degradation, leucine => acetoacetate + acetyl-CoA (M00036)
beta-Oxidation, acyl-CoA synthesis (M00086)
GABA biosynthesis, eukaryotes, putrescine => GABA (M00135)
Lactosylceramide biosynthesis (M00066)
C1-unit interconversion, eukaryotes (M00141)
N-glycan precursor biosynthesis (M00055)
Glycosaminoglycan biosynthesis, linkage tetrasaccharide (M00057)
Glycosaminoglycan biosynthesis, chondroitin sulfate backbone (M00058)
Glycosaminoglycan biosynthesis, heparan sulfate backbone (M00059)
Cysteine biosynthesis, homocysteine + serine => cysteine (M00338)
Melatonin biosynthesis, animals, tryptophan => serotonin => melatonin (M00037)
Tryptophan metabolism, tryptophan => kynurenine => 2-aminomuconate (M00038)
Catecholamine biosynthesis, tyrosine => dopamine => noradrenaline => adrenaline (M00042)
Histidine degradation, histidine => N-formiminoglutamate => glutamate (M00045)
Creatine pathway (M00047)
NADH dehydrogenase (ubiquinone) Fe-S protein/flavoprotein complex, mitochondria (M00143)
NADH dehydrogenase (ubiquinone) 1 alpha subcomplex (M00146)
NADH dehydrogenase (ubiquinone) 1 beta subcomplex (M00147)
Succinate dehydrogenase (ubiquinone) (M00148)
Citrate cycle, first carbon oxidation, oxaloacetate => 2-oxoglutarate (M00010)
Citrate cycle, second carbon oxidation, 2-oxoglutarate => oxaloacetate (M00011)
Glycolysis, core module involving three-carbon compounds (M00002)
Gluconeogenesis, oxaloacetate => fructose-6P (M00003)
Pentose phosphate pathway (Pentose phosphate cycle) (M00004)
Pentose phosphate pathway, oxidative phase, glucose-6P => ribulose-5P (M00006)
Glycolysis (Embden-Meyerhof pathway), glucose => pyruvate (M00001)
Glutathione biosynthesis, glutamate => glutathione (M00118)
Fatty acid elongation in endoplasmic reticulum (M00415)
Pentose phosphate pathway, non-oxidative phase, fructose-6P => ribose-5P (M00007)
Citrate cycle (TCA cycle, Krebs cycle) (M00009)
Cholecalciferol biosynthesis (M00103)
Glucuronate pathway (uronate pathway) (M00014)
Proline biosynthesis, glutamate => proline (M00015)
Coenzyme A biosynthesis, pantothenate => CoA (M00120)
C5 isoprenoid biosynthesis, mevalonate pathway (M00095)
Acylglycerol degradation (M00098)
Sphingosine biosynthesis (M00099)
Propanoyl-CoA metabolism, propanoyl-CoA => succinyl-CoA (M00741)
Purine degradation, xanthine => urea (M00546)
UDP-Glc biosynthesis, Glc => UDP-Glc (M00549)
Betaine biosynthesis, choline => betaine (M00555)
Glycine cleavage system (M00621)
Galactose degradation, Leloir pathway, galactose => alpha-D-glucose-1P (M00632)
UDP-Gal biosynthesis, Gal => UDP-Gal (M00554)
Sulfoglycolipids biosynthesis, ceramide/1-alkyl-2-acylglycerol => sulfatide/seminolipid (M00067)
Glycosphingolipid biosynthesis, ganglio series, LacCer => GT3 (M00069)
Glycosphingolipid biosynthesis, lacto-series, LacCer => Lc4Cer (M00070)
Glycosphingolipid biosynthesis, neolacto-series, LacCer => nLc4Cer (M00071)
N-glycosylation by oligosaccharyltransferase (M00072)
N-glycan precursor trimming (M00073)
N-glycan biosynthesis, complex type (M00075)
Dermatan sulfate degradation (M00076)
Chondroitin sulfate degradation (M00077)
V-type ATPase, eukaryotes (M00160)
Heparan sulfate degradation (M00078)
Keratan sulfate degradation (M00079)
Fatty acid biosynthesis, initiation (M00082)
Fatty acid biosynthesis, elongation (M00083)
Pyruvate oxidation, pyruvate => acetyl-CoA (M00307)
Fatty acid elongation in mitochondria (M00085)
beta-Oxidation (M00087)
Triacylglycerol biosynthesis (M00089)
Phosphatidylcholine (PC) biosynthesis, choline => PC (M00090)
Phosphatidylcholine (PC) biosynthesis, PE => PC (M00091)
Phosphatidylethanolamine (PE) biosynthesis, ethanolamine => PE (M00092)
Ceramide biosynthesis (M00094)
beta-Oxidation, peroxisome, VLCFA (M00861)
Fatty acid biosynthesis in mitochondria, animals (M00873)
Tetrahydrobiopterin biosynthesis, GTP => BH4 (M00842)
Arginine biosynthesis, ornithine => arginine (M00844)
Glycogen degradation, glycogen => glucose-6P (M00855)
Glycogen biosynthesis, glucose-1P => glycogen/starch (M00854)
Lipoic acid biosynthesis, eukaryotes, octanoyl-ACP => dihydrolipoyl-H (M00882)
Lipoic acid biosynthesis, animals and bacteria, octanoyl-ACP => dihydrolipoyl-H => dihydrolipoyl-E2 (M00883)
Molybdenum cofactor biosynthesis, GTP => molybdenum cofactor (M00880)
UDP-GlcNAc biosynthesis, eukaryotes, Fru-6P => UDP-GlcNAc (M00892)
O-glycan biosynthesis, mannose type (core M3) (M00872)
Pyrimidine deoxyribonucleotide biosynthesis, UDP => dTTP (M00938)
Proline degradation, proline => glutamate (M00970)
Proline metabolism (M00972)
Guanine ribonucleotide degradation, GMP => Urate (M00959)
CMP-Neu5Ac/Neu5Gc biosynthesis, animals, UDP-GlcNAc => CMP-Neu5Ac => CMP-Neu5Gc (M00955)
Betaine metabolism, animals, betaine => glycine (M00974)
Adenine ribonucleotide degradation, AMP => Urate (M00958)
NAD biosynthesis, tryptophan => quinolinate => NAD (M00912)
GDP-L-Fuc biosynthesis, GDP-Man => GDP-L-Fuc (M01016)
GPI-anchor remodeling (M00983)
UDP-GlcNAc biosynthesis, GlcNAc => UDP-GlcNAc (M01003)
GDP-Man biosynthesis, Man => GDP-Man (M01015)
GDP-Man biosynthesis, Fru-6P => GDP-Man (M01000)
C19-Steroid hormone biosynthesis, pregnenolone => testosterone => dihydrotestosterone (M00976)
